Phenylalanine metabolism in Bifidobacterium scardovii JCM 12489 = DSM 13734
Subsystem of KBase model GCF_001042635.1, a genome-scale metabolic model of Bifidobacterium scardovii JCM 12489 = DSM 13734. It holds 3 reactions and 5 genes.
The model file names no subsystems; reactions are grouped by the subsystem or pathway that their identifiers have in BiGG, VMH, KEGG or MetaCyc, so a group may be only a fragment of its pathway.

reaction | equation | compartment | EC | gene rule | PMID
acetaldehyde:NAD+ oxidoreductase (CoA-acetylating) | NAD + CoA + Acetaldehyde <-> NADH + Acetyl-CoA + H+ | cytosol | 1.2.1.10 | adhE [BBSC_RS02435] | -
(S)-3-hydroxyacyl-CoA:NAD+ oxidoreductase | NAD + 4 H+ + (3S)-3-Hydroxyadipyl-CoA <-> NADH + 3-Oxoadipyl-CoA | cytosol | 1.1.1.157, 1.1.1.35 | BBSC_RS04150 | -
L-Phenylalanine:2-oxoglutarate aminotransferase | 2-Oxoglutarate + L-Phenylalanine <-> L-Glutamate + Phenylpyruvate | cytosol | 2.6.1.1, 2.6.1.5, 2.6.1.57 | BBSC_RS10805 or (BBSC_RS09155 and hisC [BBSC_RS09425] and hisC [BBSC_RS11250]) | -